AGORA2 Streptococcus agalactiae GB00112: Glycine, serine, alanine, and threonine metabolism
Organism: Streptococcus agalactiae GB00112
17 reactions and 19 genes.

1. O3-Acetyl-L-serine acetate-lyase (adding 3,4-dihydroxypyridin-1-yl)
   3,4-Dihydroxypyridine + O-Acetyl-L-serine <=> 3-(3,4-Dihydroxypyridin-1-yl)-L-alanine + Acetate + 2 proton  (cytosol)
   Genes: GB112_RS114255 or WP_000262516.1

2. aspartate kinase, irreversible
   L-aspartate + ATP => 4-Phospho-L-aspartate + ADP  (cytosol)
   Genes: 1178526.3.368.peg

3. aspartate-semialdehyde dehydrogenase, EC 1.2.1.11
   L-Aspartate 4-semialdehyde + Nicotinamide adenine dinucleotide phosphate + hydrogenphosphate <=> 4-Phospho-L-aspartate + proton + Nicotinamide adenine dinucleotide phosphate - reduced  (cytosol)
   Genes: 1178526.3.1092_2.peg

4. choline dehydrogenase, EC 1.1.1.-, 1.1.1.1
   Choline + Nicotinamide adenine dinucleotide => betaine aldehyde + proton + Nicotinamide adenine dinucleotide - reduced  (cytosol)
   Genes: GB112_RS112635 or GB112_RS112630 or QOR44_RS07990

5. glycine cleavage complex, EC 2.1.2.10
   S-Aminomethyldihydrolipoylprotein + 5,6,7,8-Tetrahydrofolate => Dihydrolipolprotein + 5,10-Methylenetetrahydrofolate + Ammonium  (cytosol)
   Genes: GB112_RS112765 or WP_000685108.1

6. Glycine Hydroxymethyltransferase, Reversible, EC 2.1.2.1
   L-serine + 5,6,7,8-Tetrahydrofolate <=> Glycine + Water + 5,10-Methylenetetrahydrofolate  (cytosol)
   Genes: 1178526.3.1073.peg

7. Threonine Aldolase, EC 4.1.2.5
   L-threonine <=> Acetaldehyde + Glycine  (cytosol)
   Genes: 1178526.3.1716.peg

8. glycerate dehydrogenase, EC 1.1.1.29
   proton + 3-hydroxypyruvate + Nicotinamide adenine dinucleotide - reduced <=> D-glycerate + Nicotinamide adenine dinucleotide  (cytosol)
   Genes: GB112_RS118355 or GB112_RS118355 or GB112_RS118355

9. Glycerate dehydrogenase (NADP), EC 1.1.1.79, 1.1.1.81
   proton + 3-hydroxypyruvate + Nicotinamide adenine dinucleotide phosphate - reduced <=> D-glycerate + Nicotinamide adenine dinucleotide phosphate  (cytosol)
   Genes: GB112_RS118355 or GB112_RS118355

10. homoserine dehydrogenase (NADH), EC 1.1.1.3
   L-homoserine + Nicotinamide adenine dinucleotide <=> L-Aspartate 4-semialdehyde + proton + Nicotinamide adenine dinucleotide - reduced  (cytosol)
   Genes: 1178526.3.1027.peg

11. homoserine dehydrogenase (NADPH), EC 1.1.1.3
   L-homoserine + Nicotinamide adenine dinucleotide phosphate <=> L-Aspartate 4-semialdehyde + proton + Nicotinamide adenine dinucleotide phosphate - reduced  (cytosol)
   Genes: 1178526.3.1027.peg

12. homoserine kinase, EC 2.7.1.39
   ATP + L-homoserine => ADP + proton + O-phosphonato-L-homoserine(2-)  (cytosol)
   Genes: 1178526.3.1028_6.peg

13. Threonine Synthase, EC 4.2.3.1
   Water + O-phosphonato-L-homoserine(2-) => hydrogenphosphate + L-threonine  (cytosol)
   Genes: 1178526.3.1646.peg

14. L-Threonine Deaminase, EC 4.3.1.19
   L-threonine => 2-Oxobutanoate + Ammonium  (cytosol)

15. 3-Phospho-D-glycerateNAD+ 2-oxidoreductase, EC 1.1.1.95
   3-Phospho-D-glycerate + Nicotinamide adenine dinucleotide <=> 3-phosphonatooxypyruvate(3-) + proton + Nicotinamide adenine dinucleotide - reduced  (cytosol)
   Genes: 1178526.3.289.peg or 1178526.3.290.peg

16. Phosphoserine Transaminase, EC 2.6.1.52
   3-phosphonatooxypyruvate(3-) + L-glutamate => 2-Oxoglutarate + O-Phospho-L-serine  (cytosol)
   Genes: 1178526.3.293_2.peg

17. Phosphoserine Phosphatase (L-Serine), EC 3.1.3.3
   Water + O-Phospho-L-serine => hydrogenphosphate + L-serine  (cytosol)
   Genes: 1178526.3.49_4.peg

Genes: GB112_RS114255, WP_000262516.1, 1178526.3.1092_2.peg, 1178526.3.368.peg, GB112_RS112635, GB112_RS112630, QOR44_RS07990, GB112_RS112765, WP_000685108.1, 1178526.3.1073.peg, GB112_RS118355, 1178526.3.1027.peg, 1178526.3.1028_6.peg, 1178526.3.289.peg, 1178526.3.290.peg, 1178526.3.293_2.peg, 1178526.3.49_4.peg, 1178526.3.1716.peg, 1178526.3.1646.peg